Path2Models BMID000000140670: Linoleic acid metabolism
Organism: Salmonella gallinarum (strain 287/91 / NCTC 13346)
2 reactions and 2 genes.
The model assigns no subsystems; reactions are grouped by the KEGG pathway of their KEGG reaction, so a group may be only a fragment of its pathway. Arrows are two-way because the pipeline did not curate directions.

reaction | equation | compartment | EC | gene rule | PMID
MNXR42531_i: 13-HODE:NAD+ oxidoreductase | H(+) + NADH(2-) + 13-KODE <-> NAD(+) + 13(S)-HODE | intracellular | - | SG1578 | -
MNXR48787_i: Phosphatidylcholine 2-acylhydrolase | linoleate + 1-acylglycerophosphocholine <-> a 1,2-diacyl-sn-glycero-3-phosphocholine + H2O | intracellular | 3.1.1.4 | SG3494 | -

Genes: SG1578, SG3494